Cardiolipin Biosynthesis CL(18:1(9Z)/22:5(7Z,10Z,13Z,16Z,19Z)/20:3(11Z,14Z,17Z)/20:5(5Z,8Z,11Z,14Z,17Z)) (SMP0216190, PW217883)

Organism: Homo sapiens
Category: Metabolite Pathway / Metabolic

Description:
Cardiolipin (CL) is an important component of the inner mitochondrial membrane where it constitutes about 20% of the total lipid composition. It is essential for the optimal function of numerous enzymes that are involved in mitochondrial energy metabolism (Wikipedia). Cardiolipin biosynthesis occurs mainly in the mitochondria, but there also exists an alternative synthesis route for CDP-diacylglycerol that takes place in the endoplasmic reticulum. This second route may supplement this pathway. All membrane-localized enzymes are coloured dark green in the image. First, dihydroxyacetone phosphate (or glycerone phosphate) from glycolysis is used by the cytosolic enzyme glycerol-3-phosphate dehydrogenase [NAD(+)] to synthesize sn-glycerol 3-phosphate. Second, the mitochondrial outer membrane enzyme glycerol-3-phosphate acyltransferase esterifies an acyl-group to the sn-1 position of sn-glycerol 3-phosphate to form 1-acyl-sn-glycerol 3-phosphate (lysophosphatidic acid or LPA). Third, the enzyme 1-acyl-sn-glycerol-3-phosphate acyltransferase converts LPA into phosphatidic acid (PA or 1,2-diacyl-sn-glycerol 3-phosphate) by esterifying an acyl-group to the sn-2 position of the glycerol backbone. PA is then transferred to the inner mitochondrial membrane to continue cardiolipin synthesis. Fourth, magnesium-dependent phosphatidate cytidylyltransferase catalyzes the conversion of PA into CDP-diacylglycerol. Fifth, CDP-diacylglycerol--glycerol-3-phosphate 3-phosphatidyltransferase synthesizes phosphatidylglycerophosphate (PGP). Sixth, phosphatidylglycerophosphatase and protein-tyrosine phosphatase dephosphorylates PGP to form phosphatidylglycerol (PG). Last, cardiolipin synthase catalyzes the synthesis of cardiolipin by transferring a phosphatidyl group from a second CDP-diacylglycerol to PG. It requires a divalent metal cation cofactor.

Proteins:
Glycerol-3-phosphate dehydrogenase [NAD(+)], cytoplasmic (GPD1, P21695); 1-Acyl-sn-glycerol-3-phosphate acyltransferase epsilon (AGPAT5, Q9NUQ2); Phosphatidate cytidylyltransferase 2 (CDS2, O95674); CDP-diacylglycerol--glycerol-3-phosphate 3-phosphatidyltransferase, mitochondrial (PGS1, Q32NB8); Phosphatidylglycerophosphatase and protein-tyrosine phosphatase 1 (PTPMT1, Q8WUK0); Cardiolipin synthase (CRLS1, Q9UJA2); Glycerol-3-phosphate acyltransferase

Genes in the diagram:
GPAM

Metabolites:
CDP-DG(18:1(9Z)/22:5(7Z,10Z,13Z,16Z,19Z)); Clupanodonoyl-CoA; Coenzyme A; Cytidine monophosphate; Cytidine triphosphate; Dihydroxyacetone phosphate; Glycerol 3-phosphate; Hydrogen Ion; LysoPA(18:1(9Z)/0:0); NAD; NADH; Oleoyl-CoA; PA(18:1(9Z)/22:5(7Z,10Z,13Z,16Z,19Z)); PG(16:0/16:0); PGP(18:1(9Z)/22:5(7Z,10Z,13Z,16Z,19Z)); Phosphate; Pyrophosphate; Water

Reactions among these elements:
1. Dihydroxyacetone phosphate + NADH => Glycerol 3-phosphate + NAD; catalysed by Glycerol-3-phosphate dehydrogenase [NAD(+)], cytoplasmic (GPD1)
2. Oleoyl-CoA + Glycerol 3-phosphate => Coenzyme A + LysoPA(18:1(9Z)/0:0); catalysed by Glycerol-3-phosphate acyltransferase (GPAM), glycerol-3-phosphate acyltransferase
3. LysoPA(18:1(9Z)/0:0) + Clupanodonoyl-CoA => PA(18:1(9Z)/22:5(7Z,10Z,13Z,16Z,19Z)) + Coenzyme A; catalysed by 1-Acyl-sn-glycerol-3-phosphate acyltransferase epsilon (AGPAT5)
4. Cytidine triphosphate + PA(18:1(9Z)/22:5(7Z,10Z,13Z,16Z,19Z)) => Pyrophosphate + CDP-DG(18:1(9Z)/22:5(7Z,10Z,13Z,16Z,19Z)); catalysed by Phosphatidate cytidylyltransferase 2 (CDS2)
5. CDP-DG(18:1(9Z)/22:5(7Z,10Z,13Z,16Z,19Z)) + Glycerol 3-phosphate => PGP(18:1(9Z)/22:5(7Z,10Z,13Z,16Z,19Z)) + Cytidine monophosphate; catalysed by CDP-diacylglycerol--glycerol-3-phosphate 3-phosphatidyltransferase, mitochondrial (PGS1)

References:
PMID 16678169, PMID 21173190, PMID 22409430, PMID 16460752, PMID 24549054, PMID 7772607, PMID 14702039, PMID 17974005